One subsystem of output (mishakula-group/BioEMMA_article), a genome-scale metabolic model of an organism or community that the file does not name: 19 reactions and 5 genes.

1. Succinyl-CoA:acetyl-CoA C-acyltransferase, EC 2.3.1.16, 2.3.1.9
   CoA + 3-Oxoadipyl-CoA -> Acetyl-CoA + Succinyl-CoA  (cytosol)
   Genes: BJKHBEAE_00895 or BJKHBEAE_00962 or BJKHBEAE_01083 or BJKHBEAE_03118 or BJKHBEAE_04013

2. acetyl-CoA:propanoyl-CoA 2-C-acetyltransferase, EC 2.3.1.16, 2.3.1.9
   Acetyl-CoA + Propionyl-CoA <-> CoA + 2-Methylacetoacetyl-CoA  (cytosol)
   Genes: BJKHBEAE_00895 or BJKHBEAE_00962 or BJKHBEAE_01083 or BJKHBEAE_03118 or BJKHBEAE_04013

3. butanoyl-CoA:acetyl-CoA C-butanoyltransferase, EC 2.3.1.16, 2.3.1.9
   Acetyl-CoA + Butyryl-CoA <-> CoA + 3-Oxohexanoyl-CoA  (cytosol)
   Genes: BJKHBEAE_00895 or BJKHBEAE_00962 or BJKHBEAE_01083 or BJKHBEAE_03118 or BJKHBEAE_04013

4. Octanoyl-CoA:acetyl-CoA C-acyltransferase, EC 2.3.1.16, 2.3.1.9
   Acetyl-CoA + Octanoyl-CoA <-> CoA + 3-Oxodecanoyl-CoA  (cytosol)
   Genes: BJKHBEAE_00895 or BJKHBEAE_00962 or BJKHBEAE_01083 or BJKHBEAE_03118 or BJKHBEAE_04013

5. myristoyl-CoA:acetylCoA C-myristoyltransferase, EC 2.3.1.16, 2.3.1.9
   Acetyl-CoA + Myristoyl-CoA <-> CoA + 3-Oxopalmitoyl-CoA  (cytosol)
   Genes: BJKHBEAE_00895 or BJKHBEAE_00962 or BJKHBEAE_01083 or BJKHBEAE_03118 or BJKHBEAE_04013

6. Decanoyl-CoA:acetyl-CoA C-acyltransferase, EC 2.3.1.16, 2.3.1.9
   Acetyl-CoA + Decanoyl-CoA <-> CoA + 3-Oxododecanoyl-CoA  (cytosol)
   Genes: BJKHBEAE_00895 or BJKHBEAE_00962 or BJKHBEAE_01083 or BJKHBEAE_03118 or BJKHBEAE_04013

7. Hexanoyl-CoA:acetyl-CoA C-acyltransferase, EC 2.3.1.16, 2.3.1.9
   Acetyl-CoA + Hexanoyl-CoA <-> CoA + 3-Oxooctanoyl-CoA  (cytosol)
   Genes: BJKHBEAE_00895 or BJKHBEAE_00962 or BJKHBEAE_01083 or BJKHBEAE_03118 or BJKHBEAE_04013

8. rxn03796, EC 2.3.1.16, 2.3.1.9
   CoA + Benzoyl acetyl-CoA <-> H+ + Acetyl-CoA + Benzoyl-CoA  (cytosol)
   Genes: BJKHBEAE_00895 or BJKHBEAE_00962 or BJKHBEAE_01083 or BJKHBEAE_03118 or BJKHBEAE_04013

9. Acyl-CoA:acetyl-CoA C-acyltransferase, EC 2.3.1.16, 2.3.1.9
   Acetyl-CoA + Acyl-CoA <-> CoA + 3-Oxoacyl-CoA  (cytosol)
   Genes: BJKHBEAE_00895 or BJKHBEAE_00962 or BJKHBEAE_01083 or BJKHBEAE_03118 or BJKHBEAE_04013

10. Lauroyl-CoA:acetyl-CoA C-acyltransferase, EC 2.3.1.16, 2.3.1.9
   Acetyl-CoA + Lauroyl-CoA <-> CoA + 3-Oxotetradecanoyl-CoA  (cytosol)
   Genes: BJKHBEAE_00895 or BJKHBEAE_00962 or BJKHBEAE_01083 or BJKHBEAE_03118 or BJKHBEAE_04013

11. rxn07681, EC 2.3.1.16, 2.3.1.9
   Acetyl-CoA + OPC6-CoA <-> CoA + 3-Oxo-OPC8-CoA  (cytosol)
   Genes: BJKHBEAE_00895 or BJKHBEAE_00962 or BJKHBEAE_01083 or BJKHBEAE_03118 or BJKHBEAE_04013

12. rxn07685, EC 2.3.1.16, 2.3.1.9
   Acetyl-CoA + OPC4-CoA <-> CoA + 3-Oxo-OPC6-CoA  (cytosol)
   Genes: BJKHBEAE_00895 or BJKHBEAE_00962 or BJKHBEAE_01083 or BJKHBEAE_03118 or BJKHBEAE_04013

13. rxn07689, EC 2.3.1.16, 2.3.1.9
   Acetyl-CoA + (+)-7-Isojasmonic acid CoA <-> CoA + 3-Oxo-OPC4-CoA  (cytosol)
   Genes: BJKHBEAE_00895 or BJKHBEAE_00962 or BJKHBEAE_01083 or BJKHBEAE_03118 or BJKHBEAE_04013

14. rxn07727, EC 2.3.1.16, 2.3.1.9
   Acetyl-CoA + (4Z,7Z,10Z,13Z,16Z,19Z)-Docosahexaenoyl-CoA <-> CoA + (6Z,9Z,12Z,15Z,18Z,21Z)-3-Oxotetracosahexa-6,9,12,15,18,21-enoyl-CoA  (cytosol)
   Genes: BJKHBEAE_00895 or BJKHBEAE_00962 or BJKHBEAE_01083 or BJKHBEAE_03118 or BJKHBEAE_04013

15. rxn07743, EC 2.3.1.16, 2.3.1.9
   Acetyl-CoA + (4Z,7Z,10Z,13Z,16Z)-Docosapentaenoyl-CoA <-> CoA + (6Z,9Z,12Z,15Z,18Z)-3-Oxotetracosapenta-6,9,12,15,18-enoyl-CoA  (cytosol)
   Genes: BJKHBEAE_00895 or BJKHBEAE_00962 or BJKHBEAE_01083 or BJKHBEAE_03118 or BJKHBEAE_04013

16. 7-methyl-3-oxo-6-octenoyl-CoA:acetyl-CoA C-acyltransferase, EC 2.3.1.16, 2.3.1.9
   CoA + 7-Methyl-3-oxo-6-octenoyl-CoA <-> Acetyl-CoA + 5-Methylhex-4-enoyl-CoA  (cytosol)
   Genes: BJKHBEAE_00895 or BJKHBEAE_00962 or BJKHBEAE_01083 or BJKHBEAE_03118 or BJKHBEAE_04013

17. 3-methylcrotonyl-CoA:acetyl-CoA C-acyltransferase, EC 2.3.1.16, 2.3.1.9
   CoA + 5-Methyl-3-oxo-4-hexenoyl-CoA <-> H+ + Acetyl-CoA + Dimethylacryloyl-CoA  (cytosol)
   Genes: BJKHBEAE_00895 or BJKHBEAE_00962 or BJKHBEAE_01083 or BJKHBEAE_03118 or BJKHBEAE_04013

18. acetyl-CoA C-acyltransferase, putative / 3-ketoacyl-CoA thiolase, putative, EC 2.3.1.16, 2.3.1.9
   CoA + 3alpha,7alpha-Dihydroxy-5beta-24-oxocholestanoyl-CoA -> Propionyl-CoA + Chenodeoxyglycocholoyl-CoA  (cytosol)
   Genes: BJKHBEAE_00895 or BJKHBEAE_00962 or BJKHBEAE_01083 or BJKHBEAE_03118 or BJKHBEAE_04013

19. 3-ketoacyl-CoA thiolase, EC 2.3.1.16, 2.3.1.9
   CoA + 3-Oxostearoyl-CoA -> H+ + Acetyl-CoA + Palmitoyl-CoA  (cytosol)
   Genes: BJKHBEAE_00895 or BJKHBEAE_00962 or BJKHBEAE_01083 or BJKHBEAE_03118 or BJKHBEAE_04013

Genes: BJKHBEAE_00895, BJKHBEAE_00962, BJKHBEAE_01083, BJKHBEAE_03118, BJKHBEAE_04013

Subsystem: 4-ethylphenol degradation (anaerobic)